Cardiolipin Biosynthesis CL(18:1(9Z)/18:2(9Z,12Z)/18:4(6Z,9Z,12Z,15Z)/14:0) (SMP0214846)

Organism: Homo sapiens
Category: Metabolite Pathway / Metabolic

Summary:
Cardiolipin (CL) is an important component of the inner mitochondrial membrane where it constitutes about 20% of the total lipid composition. It is essential for the optimal function of numerous enzymes that are involved in mitochondrial energy metabolism (Wikipedia). Cardiolipin biosynthesis occurs mainly in the mitochondria, but there also exists an alternative synthesis route for CDP-diacylglycerol that takes place in the endoplasmic reticulum. This second route may supplement this pathway. All membrane-localized enzymes are coloured dark green in the image. First, dihydroxyacetone phosphate (or glycerone phosphate) from glycolysis is used by the cytosolic enzyme glycerol-3-phosphate dehydrogenase [NAD(+)] to synthesize sn-glycerol 3-phosphate. Second, the mitochondrial outer membrane enzyme glycerol-3-phosphate acyltransferase esterifies an acyl-group to the sn-1 position of sn-glycerol 3-phosphate to form 1-acyl-sn-glycerol 3-phosphate (lysophosphatidic acid or LPA). Third, the enzyme 1-acyl-sn-glycerol-3-phosphate acyltransferase converts LPA into phosphatidic acid (PA or 1,2-diacyl-sn-glycerol 3-phosphate) by esterifying an acyl-group to the sn-2 position of the glycerol backbone. PA is then transferred to the inner mitochondrial membrane to continue cardiolipin synthesis. Fourth, magnesium-dependent phosphatidate cytidylyltransferase catalyzes the conversion of PA into CDP-diacylglycerol. Fifth, CDP-diacylglycerol--glycerol-3-phosphate 3-phosphatidyltransferase synthesizes phosphatidylglycerophosphate (PGP). Sixth, phosphatidylglycerophosphatase and protein-tyrosine phosphatase dephosphorylates PGP to form phosphatidylglycerol (PG). Last, cardiolipin synthase catalyzes the synthesis of cardiolipin by transferring a phosphatidyl group from a second CDP-diacylglycerol to PG. It requires a divalent metal cation cofactor.

Reactions among these elements:
1. Dihydroxyacetone phosphate + NADH => Glycerol 3-phosphate + NAD; enzyme: Glycerol-3-phosphate dehydrogenase [NAD(+)], cytoplasmic (GPD1)
2. Oleoyl-CoA + Glycerol 3-phosphate => Coenzyme A + LysoPA(18:1(9Z)/0:0); enzyme: Glycerol-3-phosphate acyltransferase (GPAM), glycerol-3-phosphate acyltransferase
3. LysoPA(18:1(9Z)/0:0) + Linoleoyl-CoA => PA(18:1(9Z)/18:2(9Z,12Z)) + Coenzyme A; enzyme: 1-Acyl-sn-glycerol-3-phosphate acyltransferase epsilon (AGPAT5)
4. Cytidine triphosphate + PA(18:1(9Z)/18:2(9Z,12Z)) => Pyrophosphate + CDP-DG(18:1(9Z)/18:2(9Z,12Z)); enzyme: Phosphatidate cytidylyltransferase 2 (CDS2)
5. CDP-DG(18:1(9Z)/18:2(9Z,12Z)) + Glycerol 3-phosphate => PGP(18:1(9Z)/18:2(9Z,12Z)) + Cytidine monophosphate; enzyme: CDP-diacylglycerol--glycerol-3-phosphate 3-phosphatidyltransferase, mitochondrial (PGS1)

Proteins:
Glycerol-3-phosphate dehydrogenase [NAD(+)], cytoplasmic (GPD1, P21695); 1-Acyl-sn-glycerol-3-phosphate acyltransferase epsilon (AGPAT5, Q9NUQ2); Phosphatidate cytidylyltransferase 2 (CDS2, O95674); CDP-diacylglycerol--glycerol-3-phosphate 3-phosphatidyltransferase, mitochondrial (PGS1, Q32NB8); Phosphatidylglycerophosphatase and protein-tyrosine phosphatase 1 (PTPMT1, Q8WUK0); Cardiolipin synthase (CRLS1, Q9UJA2); Glycerol-3-phosphate acyltransferase

Genes in the diagram:
GPAM

Metabolites:
CDP-DG(18:1(9Z)/18:2(9Z,12Z)); Coenzyme A; Cytidine monophosphate; Cytidine triphosphate; Dihydroxyacetone phosphate; Glycerol 3-phosphate; Hydrogen Ion; Linoleoyl-CoA; LysoPA(18:1(9Z)/0:0); NAD; NADH; Oleoyl-CoA; PA(18:1(9Z)/18:2(9Z,12Z)); PG(16:0/16:0); PGP(18:1(9Z)/18:2(9Z,12Z)); Phosphate; Pyrophosphate; Water

References:
PMID 16678169, PMID 21173190, PMID 22409430, PMID 16460752, PMID 24549054, PMID 7772607, PMID 14702039, PMID 17974005